# Vitamin B6 metabolism - Staphylococcus aureus subsp. aureus NCTC8325
KEGG pathway sao00750
Organism: Staphylococcus aureus subsp. aureus NCTC8325 (Prokaryotes > Bacteria > Bacilli > Staphylococcus)
The steps and any description are KEGG's general ones. This genome's genes are matched to them by orthology.
Class: Metabolism > Metabolism of cofactors and vitamins

Reactions:
  D-Ribose 5-phosphate + D-Glyceraldehyde 3-phosphate + L-Glutamine => Pyridoxal phosphate. D-Ribose 5-phosphate + D-Glyceraldehyde 3-phosphate + L-Glutamine <=> Pyridoxal phosphate + L-Glutamate + 3 H2O + Orthophosphate (R10089, EC 4.3.3.6). Catalysed by pyridoxal 5'-phosphate synthase pdxS subunit: SAOUHSC_00499; pyridoxal 5'-phosphate synthase pdxT subunit: SAOUHSC_00500.
  O-Phospho-4-hydroxy-L-threonine => 4-Hydroxy-L-threonine. O-Phospho-4-hydroxy-L-threonine + H2O <=> 4-Hydroxy-L-threonine + Orthophosphate (R05086, EC 4.2.3.1). Catalysed by threonine synthase: SAOUHSC_01321.
  Pyridoxal => Pyridoxal phosphate. ATP + Pyridoxal <=> ADP + Pyridoxal phosphate (R00174, EC 2.7.1.35). Catalysed by pyridoxine kinase: SAOUHSC_00562.
  Pyridoxine => Pyridoxine phosphate. ATP + Pyridoxine <=> ADP + Pyridoxine phosphate (R01909, EC 2.7.1.35). Catalysed by pyridoxine kinase: SAOUHSC_00562.
  Pyridoxamine => Pyridoxamine phosphate. ATP + Pyridoxamine <=> ADP + Pyridoxamine phosphate (R02493, EC 2.7.1.35). Catalysed by pyridoxine kinase: SAOUHSC_00562.

Compounds on the reference map, across all species:
Pyridoxal phosphate; L-Glutamine; D-Ribose 5-phosphate; D-Glyceraldehyde 3-phosphate; Succinate semialdehyde; Pyridoxal; Glycolaldehyde; D-Erythrose 4-phosphate; Pyridoxine; Pyridoxamine; Pyridoxine phosphate; Pyridoxamine phosphate; 4-Pyridoxate; 4-Pyridoxolactone; 2-(Acetamidomethylene)succinate; 3-Hydroxy-2-methylpyridine-5-carboxylate; 4-Phospho-D-erythronate; 2-(Hydroxymethyl)-4-oxobutanoate; 3-Hydroxy-2-methylpyridine-4,5-dicarboxylate; 2-(Hydroxymethyl)-3-(acetamidomethylene)succinate; 3-Hydroxy-4-hydroxymethyl-2-methylpyridine-5-carboxylate; 2-Methyl-3-hydroxy-5-formylpyridine-4-carboxylate; Isopyridoxal; 5-Pyridoxolactone; 2-Oxo-3-hydroxy-4-phosphobutanoate; O-Phospho-4-hydroxy-L-threonine; 4-Hydroxy-L-threonine; 2-Amino-3-oxo-4-phosphonooxybutyrate; 3-Amino-2-oxopropyl phosphate

Modules complete in this genome:
  Pyridoxal phosphate biosynthesis, R5P + glyceraldehyde-3P + glutamine => pyridoxal-P (M00916)

Related pathways:
  Glycolysis / Gluconeogenesis; Pentose phosphate pathway; Glyoxylate and dicarboxylate metabolism; Butanoate metabolism; Thiamine metabolism
